One subsystem of 485.9947 (emmamglass/PATHGENN), a genome-scale metabolic model of Neisseria gonorrhoeae: 6 reactions and 9 genes.
The model file names no subsystems; reactions are grouped by the subsystem or pathway that their identifiers have in BiGG, VMH, KEGG or MetaCyc, so a group may be only a fragment of its pathway.
Gene identifiers with a prefix, such as ngo:NGO1547, appear to be sequence matches in KEGG and can belong to other species.

1. Undecaprenyl-diphosphate phosphohydrolase, EC 3.6.1.27
   Bactoprenyl diphosphate + H2O → Undecaprenylphosphate + Phosphate + 2 H+  (cytosol)
   Genes: ngo:NGO1547 or tmai:FVE67_06405

2. Udpmurac(Oyl-L-Ala-D-Gamma-Glu-L-Lys-D-Ala-D-Ala):Undecaprenyl-Phosphate Phospho-N-Acetylmuramoyl-Pentapeptide-Transferase, EC 2.7.8.13
   UDPMurAc(oyl-L-Ala-D-gamma-Glu-L-Lys-D-Ala-D-Ala) + Undecaprenylphosphate ⇌ MurAc(oyl-L-Ala-D-gamma-Glu-L-Lys-D-Ala-D-Ala)-diphospho- undecaprenol + UMP  (cytosol)
   Genes: ngo:NGO1537

3. Udp-N-Acetylmuramoyl-L-Alanyl-Gamma-D-Glutamyl-Meso-2,6-Diaminopimeloyl-D-Alanyl-D-Alanine:Undecaprenyl-Phosphate Phospho-N-Acetylmuramoyl-Pentapeptide-Transferase, EC 2.7.8.13
   Undecaprenylphosphate + UDP-N-acetylmuramoyl-L-alanyl-D-glutamyl-6-carboxy-L-lysyl-D-alanyl- D-alanine ⇌ UMP + Undecaprenyl-diphospho-N-acetylmuramoyl-L-alanyl-D-glutamyl-meso-2-6-diaminopimeloyl-D-alanyl-D-alanine  (cytosol)
   Genes: ngo:NGO1537

4. Udp-N-Acetyl-D-Glucosamine:Undecaprenyl-Diphospho-N-Acetylmuramoyl-L-Alanyl-Gamma-D-Glutamyl-Meso-2,6-Diaminopimeloyl-D-Alanyl-D-Alanine 4-Beta-N-Acetylglucosaminlytransferase, EC 2.4.1.227
   Undecaprenyl-diphospho-N-acetylmuramoyl-L-alanyl-D-glutamyl-meso-2-6-diaminopimeloyl-D-alanyl-D-alanine + UDP-N-acetylglucosamine ⇌ Undecaprenyl-diphospho-N-acetylmuramoyl--N-acetylglucosamine-L-ala-D-glu-meso-2-6-diaminopimeloyl-D-ala-D-ala + UDP  (cytosol)
   Genes: lxy:O159_16300 or ngo:NGO1533

5. Udp-N-Acetyl-D-Glucosamine:N-Acetyl-Alpha-D-Muramyl(Oyl-L-Ala-Gamma-D-Glu-L-Lys-D-Ala-D-Ala)-Diphosphoundecaprenol 4-Beta-N-Acetylglucosaminlytransferase, EC 2.4.1.227
   MurAc(oyl-L-Ala-D-gamma-Glu-L-Lys-D-Ala-D-Ala)-diphospho- undecaprenol + UDP-N-acetylglucosamine ⇌ Undecaprenyl-diphospho-N-acetylmuramoyl-(N-acetylglucosamine)-L-alanyl-gamma-D-glutamyl-L-lysyl-D-alanyl-D-alanine + UDP  (cytosol)
   Genes: lxy:O159_16300 or ngo:NGO1533

6. Udp-N-Acetylmuramoyl-L-Alanyl-D-Glutamyl-L-Lysine:Alanyl-D-Alanine Ligase (Adp-Forming), EC 6.3.2.10
   UDP-N-acetylmuramoyl-L-alanyl-D-glutamyl-L-lysine + ATP + Ala-Ala ⇌ UDP-N-acetylmuramoyl-L-alanyl-D-glutamyl-L-lysyl-D-alanyl-D-alanine + ADP + Phosphate + H+  (cytosol)
   Genes: halk:CUU95_12670 or net:Neut_0908 or hmo:HM1_1592 or ngo:NGO1539

Genes: ngo:NGO1547, tmai:FVE67_06405, lxy:O159_16300, ngo:NGO1533, halk:CUU95_12670, net:Neut_0908, hmo:HM1_1592, ngo:NGO1539, ngo:NGO1537

Subsystem: Peptidoglycan biosynthesis